One subsystem of AGORA2 Escherichia coli FRIK1997, a genome-scale metabolic model of Escherichia coli FRIK1997, version 2.01: 3 reactions and 2 genes.

- 6,7-dihydrobiopterin + H+ + NADH -> NAD+ + 5,6,7,8-tetrahydrobiopterin in the cytosol. 6, 7-Dihydropteridine Reductase (EC 1.5.1.34), encoded by BC48_RS03930.
- GTP + H2O -> 7,8-dihydroneopterin 3-triphosphate(4-) + Formate + H+ in the cytosol. GTP Cyclohydrolase I (EC 3.5.4.16), encoded by 1005480.3.3084_1.peg.
- 6,7-dihydrobiopterin + H+ + NADPH -> NADP+ + 5,6,7,8-tetrahydrobiopterin in the cytosol. NADPH:6, 7-Dihydropteridine Oxidoreductase Ec:1.5.1.34, encoded by BC48_RS03930.

Genes: BC48_RS03930, 1005480.3.3084_1.peg

Subsystem: Tetrahydrobiopterin metabolism